One subsystem of Model Exported from COBRA Toolbox (emilpaulitz/PCM), a genome-scale metabolic model of an organism or community that the file does not name: 37 reactions and 12 genes.

reaction | equation | compartment | EC | gene rule | PMID
carotenoid beta-end group lyase (decyclizing) | Lycopene -> gamma-carotene | chloroplast | 5.5.1.19 | - | -
carotenoid beta-end group lyase (decyclizing) | gamma-carotene -> beta-Carotene | chloroplast | 5.5.1.19 | - | -
beta-carotene,reduced ferredoxin [iron-sulfur] cluster:oxygen 3-oxidoreductase | O2, oxygen + 2 H+, proton + 2 Reduced ferredoxin + beta-Carotene -> H2O, water + 2 Oxidized ferredoxin + beta-Cryptoxanthin | chloroplast | 1.14.15.24 | ATN13_4G32730 or ATN13_5G51690 | -
alpha-carotene,reduced ferredoxin [iron-sulfur] cluster:oxygen 3-oxidoreductase | O2, oxygen + 2 H+, proton + 2 Reduced ferredoxin + alpha-Carotene <-> H2O, water + 2 Oxidized ferredoxin + Zeinoxanthin | chloroplast | 1.14.15.24 | ATN13_4G32730 or ATN13_5G51690 | -
zeinoxanthin,[reduced NADPH---hemoprotein reductase]:oxygen oxidoreductase (3-hydroxylating) | O2, oxygen + H+, proton + [Reduced NADPH---hemoprotein reductase] + Zeinoxanthin <-> H2O, water + [Oxidized NADPH---hemoprotein reductase] + Lutein | chloroplast | 1.14.14.158 | ATN13_3G48740 | -
echinenone,reduced ferredoxin [iron-sulfur] cluster:oxygen 3-oxidoreductase | O2, oxygen + 2 H+, proton + 2 Reduced ferredoxin + Echinenone <-> H2O, water + 2 Oxidized ferredoxin + 3'-Hydroxyechinenone | chloroplast | 1.14.15.24 | ATN13_4G32730 or ATN13_5G51690 | -
echinenone,reduced ferredoxin [iron-sulfur] cluster:oxygen 3-oxidoreductase | O2, oxygen + 2 H+, proton + 2 Reduced ferredoxin + Echinenone <-> H2O, water + 2 Oxidized ferredoxin + 3-Hydroxyechinenone | chloroplast | 1.14.15.24 | ATN13_4G32730 or ATN13_5G51690 | -
3'-hydroxyechinenone,reduced ferredoxin [iron-sulfur] cluster:oxygen 3-oxidoreductase | O2, oxygen + 2 H+, proton + 2 Reduced ferredoxin + 3'-Hydroxyechinenone <-> H2O, water + 2 Oxidized ferredoxin + Adonixanthin | chloroplast | 1.14.15.24 | ATN13_4G32730 or ATN13_5G51690 | -
3-hydroxyechinenone,reduced ferredoxin [iron-sulfur] cluster:oxygen 3-oxidoreductase | O2, oxygen + 2 H+, proton + 2 Reduced ferredoxin + 3-Hydroxyechinenone <-> H2O, water + 2 Oxidized ferredoxin + Adonixanthin | chloroplast | 1.14.15.24 | ATN13_4G32730 or ATN13_5G51690 | -
alpha-carotene,[reduced NADPH---hemoprotein reductase]:oxygen oxidoreductase (3-hydroxylating) | O2, oxygen + H+, proton + [Reduced NADPH---hemoprotein reductase] + alpha-Carotene <-> H2O, water + [Oxidized NADPH---hemoprotein reductase] + alpha-Cryptoxanthin | chloroplast | 1.14.14.158 | ATN13_3G48740 | -
alpha-cryptoxanthin,reduced ferredoxin [iron-sulfur] cluster:oxygen 3-oxidoreductase | O2, oxygen + 2 H+, proton + 2 Reduced ferredoxin + alpha-Cryptoxanthin <-> H2O, water + 2 Oxidized ferredoxin + Lutein | chloroplast | 1.14.15.24 | ATN13_4G32730 or ATN13_5G51690 | -
rxn04770 | O2, oxygen + 2 alpha-Zeacarotene <-> 2 H2O, water + 2 delta-Carotene | chloroplast | - | - | -
carotenoid beta-end group lyase (decyclizing); 5.5.1.19 | delta-Carotene -> alpha-Carotene | chloroplast | 5.5.1.19 | - | -
carotenoid psi-end group lyase (decyclizing); 5.5.1.18 | delta-Carotene <-> epsilon-Carotene | chloroplast | 5.5.1.18 | AT5G57030 | -
cytochrome P-450 reductase | NADPH + [Oxidized NADPH---hemoprotein reductase] <-> NADP+ + [Reduced NADPH---hemoprotein reductase] | chloroplast | 1.6.2.4 | - | -
beta-cryptoxanthin,reduced ferredoxin [iron-sulfur] cluster:oxygen 3-oxidoreductase | O2, oxygen + 2 H+, proton + 2 Reduced ferredoxin + beta-Cryptoxanthin -> H2O, water + 2 Oxidized ferredoxin + Zeaxanthin | chloroplast | 1.14.15.24 | ATN13_4G32730 or ATN13_5G51690 | -
zeaxanthin,NADH:oxygen oxidoreductase | O2, oxygen + 2 H+, proton + 2 Reduced ferredoxin + Zeaxanthin -> H2O, water + 2 Oxidized ferredoxin + Antheraxanthin | chloroplast | 1.14.15.21 | ATN13_5G65980 | -
zeaxanthin,NADH:oxygen oxidoreductase | O2, oxygen + 2 H+, proton + 2 Reduced ferredoxin + Antheraxanthin -> H2O, water + 2 Oxidized ferredoxin + Violaxanthin | chloroplast | 1.14.15.21 | ATN13_5G65980 | -
violaxanthin:ascorbate oxidoreductase | Ascorbate + Violaxanthin -> H2O, water + Dehydroascorbate + Antheraxanthin | chloroplast | 1.23.5.1 | ATN13_1G17470 | -
antheraxanthin:ascorbate oxidoreductase | Ascorbate + Antheraxanthin -> H2O, water + Dehydroascorbate + Zeaxanthin | chloroplast | 1.23.5.1 | ATN13_1G17470 | -
zeaxanthin,NADH:oxygen oxidoreductase | 2 O2, oxygen + 4 H+, proton + 4 Reduced ferredoxin + Zeaxanthin -> 2 H2O, water + 4 Oxidized ferredoxin + Violaxanthin | chloroplast | 1.14.15.21 | ATN13_5G65980 | -
beta-carotene,reduced ferredoxin [iron-sulfur] cluster:oxygen 3-oxidoreductase | 2 O2, oxygen + 4 H+, proton + 4 Reduced ferredoxin + beta-Carotene -> 2 H2O, water + 4 Oxidized ferredoxin + Zeaxanthin | chloroplast | 1.14.15.24 | ATN13_4G32730 or ATN13_5G51690 | -
carotenoid psi-end group lyase (decyclizing); 5.5.1.18 | Lycopene -> delta-Carotene | chloroplast | 5.5.1.18 | ATN13_5G55950 | -
geranylgeranyl-diphosphate:geranylgeranyl-diphosphate geranylgeranyltransferase (prephytoene-diphosphate-forming); 2.5.2.32 | 2 Geranylgeranyl_diphosphate <-> Diphosphate, Pyrophosphate + Prephytoene diphosphate | chloroplast | 2.5.1.32, 2.5.1.148 | ATN13_5G24970 | -
prephytoene diphosphate:geranylgeranyl-diphosphate geranylgeranyltransferase; 2.5.2.32 | Prephytoene diphosphate <-> Diphosphate, Pyrophosphate + 15-cis-Phytoene | chloroplast | 2.5.1.32 | AT5G17230 | -
15-cis-phytoene:plastoquinone oxidoreductase | 15-cis-Phytoene + 2 Plastoquinone-9 -> 2 Plastoquinol-9 + 9,15,9'-tricis-zeta-Carotene | chloroplast | 1.3.5.5 | ATN13_4G21210 | -
9,15,9'-tricis-zeta-carotene cis-trans-isomerase | 9,15,9'-tricis-zeta-Carotene <-> 9,9'-dicis-zeta-Carotene | chloroplast | 5.2.1.12 | At1g10830 | -
9,9'-dicis-zeta-carotene:quinone oxidoreductase | Quinone + 9,9'-dicis-zeta-Carotene <-> Hydroquinone + 7,9,9'-tricis-Neurosporene | chloroplast | 1.3.5.6 | - | -
7,9,9'-tricis-neurosporene:quinone oxidoreductase | Quinone + 7,9,9'-tricis-Neurosporene <-> Hydroquinone + 7,9,7',9'-tetracis-Lycopene | chloroplast | 1.3.5.6 | - | -
15-cis-phytoene:plastoquinone oxidoreductase | 15-cis-Phytoene + Plastoquinone-9 -> Plastoquinol-9 + 15,9'-dicis-Phytofluene | chloroplast | 1.3.5.5 | ATN13_4G21210 | -
15,9'-dicis-phytofluene:plastoquinone oxidoreductase | Plastoquinone-9 + 15,9'-dicis-Phytofluene -> Plastoquinol-9 + 9,15,9'-tricis-zeta-Carotene | chloroplast | 1.3.5.5 | ATN13_4G21210 | -
prephytoene diphosphate:geranylgeranyl-diphosphate geranylgeranyltransferase; 2.5.2.32 | Prephytoene diphosphate -> Diphosphate, Pyrophosphate + all-trans-Phytoene | chloroplast | 2.5.1.32 | ATN13_5G24970 | -
15-cis-phytoene:plastoquinone oxidoreductase | NAD+ + all-trans-Phytoene -> NADH + H+, proton + all-trans-Phytofluene | chloroplast | 1.3.5.5 | ATN13_4G21210 | -
15-cis-phytoene:acceptor oxidoreductase | NAD+ + all-trans-Phytofluene -> NADH + H+, proton + all-trans-zeta-Carotene | chloroplast | 1.3.5.5, 1.3.99.30 | ATN13_4G21210 | -
carotenoid psi-end group lyase (decyclizing); 5.5.1.18 | all-trans-Neurosporene <-> alpha-Zeacarotene | chloroplast | 5.5.1.18 | AT5G57030 | -
carotenoid beta-end group lyase (decyclizing); 5.5.1.19 | all-trans-Neurosporene <-> beta-Zeacarotene | chloroplast | 5.5.1.19 | AT3G10230 | -
carotenoid beta-end group lyase (decyclizing); 5.5.1.19 | beta-Zeacarotene <-> 7,8-Dihydro-beta-carotene | chloroplast | 5.5.1.19 | AT3G10230 | -

Subsystem: Carotenoid metabolism